One subsystem of AGORA2 Escherichia coli AD30, a genome-scale metabolic model of Escherichia coli AD30, version 2.01: 22 reactions and 37 genes.

reaction | equation | compartment | EC | gene rule | PMID
Aminoacetone:Oxygen Oxidoreductase (Deaminating) (Flavin-Containing) | ammonioacetone + H2O + O2 -> Hydrogen peroxide + methylglyoxal + Ammonium | cytosol | 1.4.3.21, 1.4.3.4, 1.4.3.6 | ECAD30_RS02475 | -
aspartate kinase, irreversible | L-aspartate + ATP -> 4-Phospho-L-aspartate + ADP | cytosol | - | 1169664.3.1436.peg or 1169664.3.3409.peg or 1169664.3.3876.peg | -
aspartate-semialdehyde dehydrogenase | L-Aspartate 4-semialdehyde + NADP+ + phosphate <-> 4-Phospho-L-aspartate + H+ + NADPH | cytosol | 1.2.1.11 | 1169664.3.2749_2.peg | -
choline dehydrogenase | Choline + NAD+ -> betaine aldehyde + H+ + NADH | cytosol | 1.1.1.-, 1.1.1.1 | (WP_001159091.1 or ECAD30_RS12355) or (ECAD30_RS12415 or WP_001058802.1 or ECAD30_RS03460 or WP_001301151.1 or ECAD30_RS12035 or ECAD30_RS02775 or ECAD30_RS09670) | -
betaine-aldehyde dehydrogenase | betaine aldehyde + H2O + NAD+ -> glycine betaine + 2 H+ + NADH | cytosol | 1.2.1.8 | ECAD30_RS12360 | -
betaine-aldehyde dehydrogenase | betaine aldehyde + H2O + NADP+ -> glycine betaine + 2 H+ + NADPH | cytosol | 1.2.1.8 | ECAD30_RS12360 | -
homoserine dehydrogenase (NADH) | L-homoserine + NAD+ <-> L-Aspartate 4-semialdehyde + H+ + NADH | cytosol | 1.1.1.3 | 1169664.3.1436_1.peg or 1169664.3.3876_1.peg | -
homoserine dehydrogenase (NADPH) | L-homoserine + NADP+ <-> L-Aspartate 4-semialdehyde + H+ + NADPH | cytosol | 1.1.1.3 | 1169664.3.1436.peg or 1169664.3.3876.peg | -
homoserine kinase | ATP + L-homoserine -> ADP + H+ + O-phosphonato-L-homoserine(2-) | cytosol | 2.7.1.39 | 1169664.3.1435_6.peg | -
Threonine Synthase | H2O + O-phosphonato-L-homoserine(2-) -> phosphate + L-threonine | cytosol | 4.2.3.1 | 1169664.3.1434.peg | -
Threonine aldolase | L-threonine -> Acetaldehyde + Glycine | cytosol | - | 1169664.3.3106.peg | -
glycine-cleavage complex | Glycine + H+ + Lipoylprotein -> S-Aminomethyldihydrolipoylprotein + CO2 | cytosol | 1.4.4.2 | ECAD30_RS14900 | -
glycine cleavage complex | S-Aminomethyldihydrolipoylprotein + 5,6,7,8-Tetrahydrofolate -> Dihydrolipolprotein + 5,10-Methylenetetrahydrofolate + Ammonium | cytosol | 2.1.2.10 | (ECAD30_RS14895 and ECAD30_RS14890) or (WP_001028614.1 or ECAD30_RS19085) | -
glycine-cleavage complex | Dihydrolipolprotein + NAD+ -> H+ + Lipoylprotein + NADH | cytosol | 1.8.1.4 | ECAD30_RS16675 or (ECAD30_RS14900 and ECAD30_RS14895) or (ECAD30_RS14895 and unknown genes | -
Glycine Hydroxymethyltransferase, Reversible | L-serine + 5,6,7,8-Tetrahydrofolate <-> Glycine + H2O + 5,10-Methylenetetrahydrofolate | cytosol | 2.1.2.1 | 1169664.3.855.peg | -
glycine C-acetyltransferase | Acetyl-CoA + Glycine <-> L-2-amino-3-oxobutanoic acid + CoA | cytosol | 2.3.1.29 | 1169664.3.1195_5.peg or 1169664.3.3749_4.peg | -
L-threonine dehydrogenase | NAD+ + L-threonine -> L-2-amino-3-oxobutanoic acid + H+ + NADH | cytosol | 1.1.1.103 | 1169664.3.3750.peg | -
L-Threonine Deaminase | L-threonine -> 2-Oxobutanoate + Ammonium | cytosol | 4.3.1.19 | 1169664.3.1052_2.peg or 1169664.3.3703_3.peg | -
O-carbamoyl-L-serine ammonia-lyase (decarboxylating; pyruvate-forming) | H2O + H+ + O-Carbamoyl-L-serine <-> CO2 + 2 Ammonium + Pyruvate | cytosol | - | WP_000626410.1 | -
Phosphoserine Transaminase | 3-phosphonatooxypyruvate(3-) + L-glutamate -> 2-Oxoglutarate + O-Phospho-L-serine | cytosol | 2.6.1.52 | 1169664.3.1993_2.peg | -
Phosphoserine Phosphatase (L-Serine) | H2O + O-Phospho-L-serine -> phosphate + L-serine | cytosol | 3.1.3.3 | 1169664.3.1453_4.peg | -
d_Serine deaminase | D-serine -> Ammonium + Pyruvate | cytosol | 4.3.1.18 | ECAD30_RS19705 or WP_000426434.1 | -

Genes: ECAD30_RS02475, 1169664.3.2749_2.peg, 1169664.3.1436.peg, 1169664.3.3409.peg, 1169664.3.3876.peg, ECAD30_RS12360, WP_001159091.1, ECAD30_RS12355, ECAD30_RS12415, WP_001058802.1, ECAD30_RS03460, WP_001301151.1, ECAD30_RS12035, ECAD30_RS02775, ECAD30_RS09670, ECAD30_RS14900, ECAD30_RS14895, ECAD30_RS14890, WP_001028614.1, ECAD30_RS19085, ECAD30_RS16675, 1169664.3.855.peg, 1169664.3.1195_5.peg, 1169664.3.3749_4.peg, 1169664.3.1436_1.peg, 1169664.3.3876_1.peg, 1169664.3.1435_6.peg, WP_000626410.1, 1169664.3.1993_2.peg, 1169664.3.1453_4.peg, ECAD30_RS19705, WP_000426434.1, 1169664.3.3106.peg, 1169664.3.3750.peg, 1169664.3.1052_2.peg, 1169664.3.3703_3.peg, 1169664.3.1434.peg

Subsystem: Glycine, serine, alanine, and threonine metabolism